# Phenylalanine metabolism - Pseudomonas putida DLL-E4
KEGG pathway ppud00360
Organism: Pseudomonas putida DLL-E4 (Prokaryotes > Bacteria > other Gammaproteobacteria > Pseudomonas)
Projected from a reference pathway through KEGG orthologs, so not all of it need apply to this organism.
Class: Metabolism > Amino acid metabolism

Phenylacetate degradation, phenylaxetate => acetyl-CoA/succinyl-CoA (module M00878, partly present)
(1) Phenylacetic acid => Phenylacetyl-CoA. ATP + Phenylacetic acid + CoA <=> AMP + Diphosphate + Phenylacetyl-CoA (R02539, EC 6.2.1.30). Catalysed by phenylacetate-CoA ligase: DW66_2654, DW66_2950.
(2) Phenylacetyl-CoA => 2-(1,2-Epoxy-1,2-dihydrophenyl)acetyl-CoA. Phenylacetyl-CoA + Oxygen + NADPH + H+ <=> 2-(1,2-Epoxy-1,2-dihydrophenyl)acetyl-CoA + H2O + NADP+ (R09838, EC 1.14.13.149). Catalysed by ring-1,2-phenylacetyl-CoA epoxidase subunit PaaA: DW66_2951; ring-1,2-phenylacetyl-CoA epoxidase subunit PaaB: DW66_2952; ring-1,2-phenylacetyl-CoA epoxidase subunit PaaC: DW66_2953; ring-1,2-phenylacetyl-CoA epoxidase subunit PaaD: DW66_2954; ring-1,2-phenylacetyl-CoA epoxidase subunit PaaE: DW66_2955.
(3) 2-(1,2-Epoxy-1,2-dihydrophenyl)acetyl-CoA <=> 2-Oxepin-2(3H)-ylideneacetyl-CoA (R09837, EC 5.3.3.18). Catalysed by 2-(1,2-epoxy-1,2-dihydrophenyl)acetyl-CoA isomerase: DW66_2946, DW66_3465.
(4) 2-Oxepin-2(3H)-ylideneacetyl-CoA => 3-Oxo-5,6-dehydrosuberyl-CoA semialdehyde. 2-Oxepin-2(3H)-ylideneacetyl-CoA + H2O <=> 3-Oxo-5,6-dehydrosuberyl-CoA semialdehyde (R09836, EC 3.3.2.12). Catalysed by oxepin-CoA hydrolase / 3-oxo-5,6-dehydrosuberyl-CoA semialdehyde dehydrogenase: DW66_2959.
(5) 3-Oxo-5,6-dehydrosuberyl-CoA semialdehyde => 3-Oxo-5,6-dehydrosuberyl-CoA. 3-Oxo-5,6-dehydrosuberyl-CoA semialdehyde + NADP+ + H2O <=> 3-Oxo-5,6-dehydrosuberyl-CoA + NADPH + H+ (R09820, EC 1.2.1.91). Catalysed by oxepin-CoA hydrolase / 3-oxo-5,6-dehydrosuberyl-CoA semialdehyde dehydrogenase: DW66_2959.
(6) 3-Oxo-5,6-dehydrosuberyl-CoA => 5-Carboxy-2-pentenoyl-CoA. 3-Oxo-5,6-dehydrosuberyl-CoA + CoA <=> 5-Carboxy-2-pentenoyl-CoA + Acetyl-CoA (R09839, EC 2.3.1.223). Catalysed by 2-(1,2-epoxy-1,2-dihydrophenyl)acetyl-CoA isomerase: DW66_2946, DW66_3465.
(7) 5-Carboxy-2-pentenoyl-CoA => (3S)-3-Hydroxyadipyl-CoA. 5-Carboxy-2-pentenoyl-CoA + H2O <=> (3S)-3-Hydroxyadipyl-CoA (R06942, EC 4.2.1.17). Catalysed by enoyl-CoA hydratase: DW66_2077, DW66_2945.
(8) (3S)-3-Hydroxyadipyl-CoA => 3-Oxoadipyl-CoA. (3S)-3-Hydroxyadipyl-CoA + NAD+ <=> 3-Oxoadipyl-CoA + NADH + H+ (R06941, EC 1.1.1.157). Catalysed by 3-hydroxybutyryl-CoA dehydrogenase: DW66_2947, DW66_3497.
(9) 3-Oxoadipyl-CoA => Succinyl-CoA. Reaction R00829. No gene is listed for this step.

Further reactions
* Phenylacetyl-CoA => Phenylacetic acid. Phenylacetyl-CoA + H2O <=> Phenylacetic acid + CoA (R09840, EC 3.1.2.-). Catalysed by acyl-CoA thioesterase: DW66_2948.
* Phenylpyruvate <=> L-Phenylalanine. L-Phenylalanine + 2-Oxoglutarate <=> Phenylpyruvate + L-Glutamate (R00694, EC 2.6.1.57, 2.6.1.9). Catalysed by histidinol-phosphate aminotransferase: DW66_0959; aromatic-amino-acid transaminase: DW66_1848, DW66_3354.
* D-Phenylalanine => Phenylpyruvate. D-Phenylalanine + H2O + Quinone <=> Phenylpyruvate + Ammonia + Hydroquinone (R01374, EC 1.4.5.1). Catalysed by D-amino-acid dehydrogenase: DW66_0859, DW66_1189, DW66_5692.
* Phenylpyruvate => 2-Hydroxyphenylacetate. Phenylpyruvate + Oxygen <=> 2-Hydroxyphenylacetate + CO2 (R01372, EC 1.13.11.27). Catalysed by 4-hydroxyphenylpyruvate dioxygenase: DW66_3169.
* Phenylacetaldehyde <=> Phenylacetic acid. Phenylacetaldehyde + NAD+ + H2O <=> Phenylacetic acid + NADH + H+ (R02536, EC 1.2.1.39). Catalysed by phenylacetaldehyde dehydrogenase: DW66_2643, DW66_3203.
* 2-Phenylacetamide => Phenylacetic acid. 2-Phenylacetamide + H2O <=> Phenylacetic acid + Ammonia (R02540, EC 3.5.1.4). Catalysed by amidase: DW66_3077, DW66_3249.
* L-Phenylalanine => 2-Phenylacetamide. L-Phenylalanine + Oxygen <=> 2-Phenylacetamide + CO2 (R00698, EC 1.11.1.21). Catalysed by catalase-peroxidase: DW66_3441.
* L-Phenylalanine => Phenethylamine. L-Phenylalanine <=> Phenethylamine + CO2 (R00699, EC 4.1.1.28). Catalysed by aromatic-L-amino-acid/L-tryptophan decarboxylase: DW66_2355.
* Phenethylamine <=> Phenylacetaldehyde. Phenethylamine + Oxygen + H2O <=> Phenylacetaldehyde + Ammonia + Hydrogen peroxide (R02613, EC 1.4.3.4). Catalysed by monoamine oxidase: DW66_5217.
* L-Phenylalanine => L-Tyrosine. Tetrahydrobiopterin + L-Phenylalanine + Oxygen <=> Dihydrobiopterin + L-Tyrosine + H2O (R01795, EC 1.14.16.1). Catalysed by phenylalanine-4-hydroxylase: DW66_4271.
